AGORA2 Escherichia coli 180200: Sphingolipid metabolism
Organism: Escherichia coli 180200
13 reactions and 8 genes.

reaction | equation | compartment | EC | gene rule | PMID
N-Acetyl-D-galactosaminyl-(N-acetylneuraminyl)-D-galactosyl-D-glucosylceramide Hydrolase | N-Acetyl-D-galactosaminyl-1,4-beta-N-acetylneuraminyl-2,3-alpha-D- galactosyl-1,4-beta-D-glucosylceramide + H2O <=> N-acetylneuraminate + GA2 | cytosol | - | WP_001390409.1 | -
(N-Acetylneuraminyl)-D-galactosyl-D-glucosylceramide hydrolase | beta-D-Galactosyl-1,4-beta-D-glucosylceramide + N-acetylneuraminate <=> alpha-N-acetylneuraminosyl-(2->3)-beta-D-galactosyl-(1->4)-beta-D-glucosylceramide(1-) + H2O | cytosol | - | WP_001390409.1 | -
beta-D-Galactosyl-1,4-beta-D-glucosylceramide galactohydrolase | beta-D-Galactosyl-1,4-beta-D-glucosylceramide + H2O <=> D-Galactose + D-glucosyl-N-acylsphingosine | cytosol | - | EC180200_RS03605 | -
beta-D-Galactosyl-1,4-beta-D-glucosylceramide galactohydrolase | beta-D-Galactosyl-1,4-beta-D-glucosylceramide + H2O <=> beta D-Galactose + D-glucosyl-N-acylsphingosine | cytosol | - | EC180200_RS03605 | -
Phosphatidate Phosphatase | ceramide 1-phosphate(2-) + H2O => N-acylsphingosine + phosphate | cytosol | 3.1.3.4 | WP_001388000.1 | -
Sphingomyelin Synthase (Homo Sapiens) | N-acylsphingosine + Phosphatidylcholine => diglyceride + sphingomyelin betaine | cytosol | - | WP_001390430.1 | -
Sphingomyelin Phosphodiesterase | H2O + sphingomyelin betaine => choline phosphate(1-) + N-acylsphingosine + H+ | cytosol | 3.1.4.12 | EC180200_RS24710 or WP_001388792.1 | -
S-Adenosyl-L-Methionine:Phosphodimethylethanolamine N-Methyltransferase | Phosphodimethylethanolamine + S-Adenosyl-L-methionine <=> S-Adenosyl-L-homocysteine + choline phosphate(1-) | cytosol | 2.1.1.103 | WP_001296983.1 | -
S-Adenosyl-L-Methionine:Methylethanolamine Phosphate N-Methyltransferase | N-methylethanolaminium phosphate(1-) + S-Adenosyl-L-methionine <=> Phosphodimethylethanolamine + S-Adenosyl-L-homocysteine + 2 H+ | cytosol | 2.1.1.103 | WP_001296983.1 | -
Phosphatidate Phosphatase | H2O + sphingosine 1-phosphate(1-) => phosphate + sphingosine(1+) | cytosol | 3.1.3.4 | WP_001388000.1 | -
Sialidase, Cytosol (Neu2) | N-acetylneuraminosyl-D-galactosyl-N-acetyl-D-galactosaminyl-(N-acetylneuraminosyl)-D-galactosyl-D-glucosylceramide dianion + H2O => N-acetylneuraminate + ganglioside GM1 | cytosol | - | WP_001390409.1 | -
Serine C-Palmitoyltransferase | H+ + Palmitoyl-CoA (n-C16:0CoA) + L-serine => (2S)-1-hydroxy-3-oxooctadecan-2-aminium + CO2 + CoA | cytosol | 2.3.1.50 | WP_001388740.1 | -
3-Sn-Phosphatidate Phosphohydrolase Sphingolipid Metabolism | H2O + (2S,3R)-2-azaniumyl-3-hydroxyoctadecyl phosphate => phosphate + sphinganine(1+) | cytosol | 3.1.3.4 | WP_001388000.1 | -